Pathway: Metabolic pathways - Thiomicrospira cyclica (part 5 of 5)
KEGG pathway tcy01100
Organism: Thiomicrospira cyclica (Prokaryotes > Bacteria > other Gammaproteobacteria > Thiomicrospira)
The steps and any description are KEGG's general ones. This genome's genes are matched to them by orthology.

Further reactions
  1-(5'-Phosphoribosyl)-5-amino-4-imidazolecarboxamide <=> 5-Amino-4-imidazolecarboxyamide. 1-(5'-Phosphoribosyl)-5-amino-4-imidazolecarboxamide + Diphosphate <=> 5-Amino-4-imidazolecarboxyamide + 5-Phospho-alpha-D-ribose 1-diphosphate (R04378, EC 2.4.2.7). Catalysed by adenine phosphoribosyltransferase: Thicy_1641.
  Dimethylallyl diphosphate <=> tRNA containing 6-isopentenyladenosine. Dimethylallyl diphosphate + tRNA adenine <=> Diphosphate + tRNA containing 6-isopentenyladenosine (R01122, EC 2.5.1.75). Catalysed by tRNA dimethylallyltransferase: Thicy_0510.
  D-Fructose <=> D-Fructose 6-phosphate. ATP + D-Fructose <=> ADP + D-Fructose 6-phosphate (R00760, EC 2.7.1.4). Catalysed by fructokinase: Thicy_1049.
  D-Fructose <=> D-Fructose 1-phosphate. ATP + D-Fructose <=> ADP + D-Fructose 1-phosphate (R00866, EC 2.7.1.3). Catalysed by ketohexokinase: Thicy_1233.
  D-Fructose 1-phosphate <=> Glycerone phosphate. D-Fructose 1-phosphate <=> Glycerone phosphate + D-Glyceraldehyde (R02568, EC 4.1.2.13). Catalysed by fructose-bisphosphate aldolase, class II: Thicy_0092.
  beta-D-Glucose <=> beta-D-Glucose 6-phosphate. ATP + beta-D-Glucose <=> ADP + beta-D-Glucose 6-phosphate (R01600, EC 2.7.1.2). Catalysed by glucokinase: Thicy_1318.
  CTP <=> CMP. CTP + H2O <=> CMP + Diphosphate (R00515, EC 3.6.1.-). Catalysed by nucleoside triphosphate pyrophosphatase: Thicy_0602.
  CMP <=> Cytosine. CMP + H2O <=> Cytosine + D-Ribose 5-phosphate (R00510, EC 3.2.2.10). Catalysed by pyrimidine/purine-5'-nucleotide nucleosidase: Thicy_1472.
  CMP <=> Cytidine. CMP + H2O <=> Cytidine + Orthophosphate (R00511, EC 3.1.3.5). Catalysed by 5'/3'-nucleotidase: Thicy_0714.
  Cytidine <=> Cytosine. Cytidine + Orthophosphate <=> Cytosine + alpha-D-Ribose 1-phosphate (R02296, EC 2.4.2.2). Catalysed by purine/pyrimidine-nucleoside phosphorylase: Thicy_0443.
  CDP <=> CMP. ATP + CMP <=> ADP + CDP (R00512, EC 2.7.4.25). Catalysed by CMP/dCMP kinase: Thicy_0814.
  dCTP <=> dUTP. dCTP + H2O <=> dUTP + Ammonia (R02325, EC 3.5.4.13). Catalysed by dCTP deaminase: Thicy_0590.
  dUDP <=> dUMP. ATP + dUMP <=> ADP + dUDP (R02098, EC 2.7.4.9). Catalysed by dTMP kinase: Thicy_1137.
  D-Lysine <=> 6-Amino-2-oxohexanoate. D-Lysine + 2-Oxo acid <=> 6-Amino-2-oxohexanoate + D-Amino acid (R02851, EC 2.6.1.21). Catalysed by D-alanine transaminase: Thicy_1257.
  L-Serine <=> 5,10-Methylenetetrahydromethanopterin. L-Serine + 5,6,7,8-Tetrahydromethanopterin <=> 5,10-Methylenetetrahydromethanopterin + Glycine + H2O (R09099, EC 2.1.2.1). Catalysed by glycine hydroxymethyltransferase: Thicy_1042.
  N-Acetyl-D-glucosamine <=> N-Acetyl-alpha-D-glucosamine 1-phosphate. N-Acetyl-D-glucosamine + ATP <=> N-Acetyl-alpha-D-glucosamine 1-phosphate + ADP (R08968, EC 2.7.1.162, 2.7.1.-). Catalysed by N-acetylmuramate 1-kinase: Thicy_1265.
  Chitobiose <=> N-Acetyl-D-glucosamine. Chitobiose + H2O <=> 2 N-Acetyl-D-glucosamine (R00022, EC 3.2.1.52). Catalysed by beta-N-acetylhexosaminidase: Thicy_1121.
  Uroporphyrinogen I <=> Coproporphyrinogen I. Uroporphyrinogen I <=> Coproporphyrinogen I + 4 CO2 (R04972, EC 4.1.1.37). Catalysed by uroporphyrinogen decarboxylase: Thicy_1582.
  Hydroxyproline <=> L-1-Pyrroline-3-hydroxy-5-carboxylate. Hydroxyproline + NAD+ <=> L-1-Pyrroline-3-hydroxy-5-carboxylate + NADH + H+ (R03291, EC 1.5.1.2). Catalysed by pyrroline-5-carboxylate reductase: Thicy_0336.
  Hydroxyproline <=> L-1-Pyrroline-3-hydroxy-5-carboxylate. Hydroxyproline + NADP+ <=> L-1-Pyrroline-3-hydroxy-5-carboxylate + NADPH + H+ (R03293, EC 1.5.1.2). Catalysed by pyrroline-5-carboxylate reductase: Thicy_0336.
  alpha-D-Ribose 1-phosphate <=> D-Ribose 5-phosphate (R01057, EC 5.4.2.2). Catalysed by phosphoglucomutase: Thicy_0054; phosphomannomutase / phosphoglucomutase: Thicy_0652.
  UMP <=> UTP. UTP + H2O <=> UMP + Diphosphate (R00662, EC 3.6.1.-). Catalysed by nucleoside triphosphate pyrophosphatase: Thicy_0602.
  UMP <=> Uridine. UMP + H2O <=> Uridine + Orthophosphate (R00963, EC 3.1.3.5). Catalysed by 5'/3'-nucleotidase: Thicy_0714.
  UMP <=> Uracil. UMP + Diphosphate <=> Uracil + 5-Phospho-alpha-D-ribose 1-diphosphate (R00966, EC 2.4.2.9). Catalysed by pyrimidine operon attenuation protein / uracil phosphoribosyltransferase: Thicy_0321.
  UMP <=> Uracil. UMP + H2O <=> Uracil + D-Ribose 5-phosphate (R12955, EC 3.2.2.10). Catalysed by pyrimidine/purine-5'-nucleotide nucleosidase: Thicy_1472.
  Thiamin diphosphate <=> Thiamin monophosphate. Thiamin diphosphate + H2O <=> Thiamin monophosphate + Orthophosphate (R00615, EC 3.6.1.-). Catalysed by ribosome biogenesis GTPase / thiamine phosphate phosphatase: Thicy_0245.
  Thiamin diphosphate <=> Thiamin triphosphate. Thiamin diphosphate + ADP <=> Thiamin triphosphate + AMP (R11319, EC 2.7.4.3). Catalysed by adenylate kinase: Thicy_0020.
  Inositol 1-phosphate <=> myo-Inositol. Inositol 1-phosphate + H2O <=> myo-Inositol + Orthophosphate (R01185, EC 3.1.3.25). Catalysed by myo-inositol-1(or 4)-monophosphatase: Thicy_0229, Thicy_0486.
  2-Polyprenyl-6-methoxyphenol <=> 2-Polyprenyl-6-methoxy-1,4-benzoquinone. 2-Polyprenyl-6-methoxyphenol + Oxygen <=> 2-Polyprenyl-6-methoxy-1,4-benzoquinone + H2O (R08773, EC 1.14.13.-). Catalysed by 2-octaprenyl-6-methoxyphenol hydroxylase: Thicy_1157.
  2-Polyprenyl-6-methoxy-1,4-benzoquinone <=> 2-Polyprenyl-3-methyl-6-methoxy-1,4-benzoquinone. 2-Polyprenyl-6-methoxy-1,4-benzoquinone + S-Adenosyl-L-methionine <=> 2-Polyprenyl-3-methyl-6-methoxy-1,4-benzoquinone + S-Adenosyl-L-homocysteine (R08774). Catalysed by demethylmenaquinone methyltransferase / 2-methoxy-6-polyprenyl-1,4-benzoquinol methylase: Thicy_0365.
  meso-2,6-Diaminoheptanedioate <=> UDP-N-acetylmuramoyl-L-alanyl-gamma-D-glutamyl-meso-2,6-diaminopimelate. ATP + UDP-N-acetylmuramoyl-L-alanyl-D-glutamate + meso-2,6-Diaminoheptanedioate <=> ADP + Orthophosphate + UDP-N-acetylmuramoyl-L-alanyl-gamma-D-glutamyl-meso-2,6-diaminopimelate (R02788, EC 6.3.2.13). Catalysed by UDP-N-acetylmuramoyl-L-alanyl-D-glutamate--2,6-diaminopimelate ligase: Thicy_1347.
  UDP-N-acetylmuramoyl-L-alanyl-gamma-D-glutamyl-meso-2,6-diaminopimelate <=> UDP-N-acetylmuramoyl-L-alanyl-D-glutamyl-6-carboxy-L-lysyl-D-alanyl-D-alanine. ATP + UDP-N-acetylmuramoyl-L-alanyl-gamma-D-glutamyl-meso-2,6-diaminopimelate + D-Alanyl-D-alanine <=> ADP + Orthophosphate + UDP-N-acetylmuramoyl-L-alanyl-D-glutamyl-6-carboxy-L-lysyl-D-alanyl-D-alanine (R04617, EC 6.3.2.10). Catalysed by UDP-N-acetylmuramoyl-tripeptide--D-alanyl-D-alanine ligase: Thicy_1346.
  UDP-N-acetylmuramoyl-L-alanyl-D-glutamyl-6-carboxy-L-lysyl-D-alanyl-D-alanine <=> Undecaprenyl-diphospho-N-acetylmuramoyl-L-alanyl-D-glutamyl-meso-2,6-diaminopimeloyl-D-alanyl-D-alanine. UDP-N-acetylmuramoyl-L-alanyl-D-glutamyl-6-carboxy-L-lysyl-D-alanyl-D-alanine + di-trans,poly-cis-Undecaprenyl phosphate <=> UMP + Undecaprenyl-diphospho-N-acetylmuramoyl-L-alanyl-D-glutamyl-meso-2,6-diaminopimeloyl-D-alanyl-D-alanine (R05630, EC 2.7.8.13). Catalysed by phospho-N-acetylmuramoyl-pentapeptide-transferase: Thicy_1345.
  Undecaprenyl-diphospho-N-acetylmuramoyl-L-alanyl-D-glutamyl-meso-2,6-diaminopimeloyl-D-alanyl-D-alanine <=> Undecaprenyl-diphospho-N-acetylmuramoyl-(N-acetylglucosamine)-L-alanyl-D-glutamyl-meso-2,6-diaminopimeloyl-D-alanyl-D-alanine. Undecaprenyl-diphospho-N-acetylmuramoyl-L-alanyl-D-glutamyl-meso-2,6-diaminopimeloyl-D-alanyl-D-alanine + UDP-N-acetyl-alpha-D-glucosamine <=> Undecaprenyl-diphospho-N-acetylmuramoyl-(N-acetylglucosamine)-L-alanyl-D-glutamyl-meso-2,6-diaminopimeloyl-D-alanyl-D-alanine + UDP (R05032, EC 2.4.1.227). Catalysed by UDP-N-acetylglucosamine--N-acetylmuramyl-(pentapeptide) pyrophosphoryl-undecaprenol N-acetylglucosamine transferase: Thicy_1342.
  O-Succinyl-L-homoserine <=> L-Homocysteine. O-Succinyl-L-homoserine + Hydrogen sulfide <=> L-Homocysteine + Succinate (R01288, EC 2.5.1.-). Catalysed by O-succinylhomoserine sulfhydrylase: Thicy_0629.
  3-Hydroxyanthranilate <=> Cinnavalininate. 2 3-Hydroxyanthranilate + 4 Oxygen <=> Cinnavalininate + 2 Superoxide + 2 Hydrogen peroxide + 2 H+ (R02670, EC 1.11.1.21). Catalysed by catalase-peroxidase: Thicy_0354.
  Nicotinate D-ribonucleotide <=> Nicotinate D-ribonucleoside. Nicotinate D-ribonucleotide + H2O <=> Nicotinate D-ribonucleoside + Orthophosphate (R03346, EC 3.1.3.5). Catalysed by 5'/3'-nucleotidase: Thicy_0714.
  NAD+ <=> NADP+. ATP + NAD+ <=> ADP + NADP+ (R00104, EC 2.7.1.23). Catalysed by NAD+ kinase: Thicy_1059.
  NAD+ <=> Nicotinamide. NAD+ + Histone N6-acetyl-L-lysine + H2O <=> Nicotinamide + Histone-L-lysine + O-Acetyl-ADP-ribose + H+ (R10633, EC 2.3.1.286). Catalysed by NAD-dependent protein deacetylase/lipoamidase: Thicy_0545.
  NAD+ <=> Nicotinamide. NAD+ + Protein N6-acetyl-L-lysine + H2O <=> Nicotinamide + Protein lysine + O-Acetyl-ADP-ribose + H+ (R10634, EC 2.3.1.286). Catalysed by NAD-dependent protein deacetylase/lipoamidase: Thicy_0545.
  dGDP <=> dGTP. dGTP + Pyruvate <=> dGDP + Phosphoenolpyruvate (R01858, EC 2.7.1.40). Catalysed by pyruvate kinase: Thicy_0091.
  dGDP <=> dGMP. ATP + dGMP <=> ADP + dGDP (R02090, EC 2.7.4.8). Catalysed by guanylate kinase: Thicy_0076.
  dCDP <=> dCMP. ATP + dCMP <=> ADP + dCDP (R01665, EC 2.7.4.25). Catalysed by CMP/dCMP kinase: Thicy_0814.
  2-(alpha-D-Mannosyl)-3-phosphoglycerate <=> 2-O-(alpha-D-Mannosyl)-D-glycerate. 2-(alpha-D-Mannosyl)-3-phosphoglycerate + H2O <=> 2-O-(alpha-D-Mannosyl)-D-glycerate + Orthophosphate (R05790, EC 3.1.3.70). Catalysed by mannosyl-3-phosphoglycerate phosphatase: Thicy_1577.
  L-Alanine <=> D-Alanine (R00401, EC 5.1.1.1). Catalysed by alanine racemase: Thicy_0804.
  D-Arginine <=> 5-Guanidino-2-oxopentanoate. D-Arginine + 2-Oxo acid <=> 5-Guanidino-2-oxopentanoate + D-Amino acid (R02924, EC 2.6.1.21). Catalysed by D-alanine transaminase: Thicy_1257.
  Indole <=> L-Tryptophan. L-Serine + Indole <=> L-Tryptophan + H2O (R00674, EC 4.2.1.20). Catalysed by tryptophan synthase alpha chain: Thicy_0624; tryptophan synthase beta chain: Thicy_0623.
  Pyridoxal phosphate <=> Pyridoxamine phosphate. Pyridoxamine phosphate + H2O + Oxygen <=> Pyridoxal phosphate + Ammonia + Hydrogen peroxide (R00277, EC 1.4.3.5). Catalysed by pyridoxamine 5'-phosphate oxidase: Thicy_1182.
  D-Glucono-1,5-lactone <=> beta-D-Glucose. beta-D-Glucose + NAD+ <=> D-Glucono-1,5-lactone + NADH + H+ (R01520, EC 1.1.1.47). Catalysed by glucose 1-dehydrogenase: Thicy_0019.
  D-Glucono-1,5-lactone <=> beta-D-Glucose. beta-D-Glucose + NADP+ <=> D-Glucono-1,5-lactone + NADPH + H+ (R01521, EC 1.1.1.47). Catalysed by glucose 1-dehydrogenase: Thicy_0019.
  Thymine <=> Thymidine. Thymidine + Orthophosphate <=> Thymine + 2-Deoxy-D-ribose 1-phosphate (R01570, EC 2.4.2.2). Catalysed by purine/pyrimidine-nucleoside phosphorylase: Thicy_0443.
  dTTP <=> dTMP. dTTP + H2O <=> dTMP + Diphosphate (R11323, EC 3.6.1.-). Catalysed by nucleoside triphosphate pyrophosphatase: Thicy_0602.
  dTMP <=> Thymine. dTMP + H2O <=> Thymine + 2-Deoxy-D-ribose 1-phosphate (R12956, EC 3.2.2.10). Catalysed by pyrimidine/purine-5'-nucleotide nucleosidase: Thicy_1472.
  Thymidine <=> dTMP. dTMP + H2O <=> Thymidine + Orthophosphate (R01569, EC 3.1.3.5). Catalysed by 5'/3'-nucleotidase: Thicy_0714.
  7,8-Diaminononanoate <=> 8-Amino-7-(carboxyamino)nonanoate. 7,8-Diaminononanoate + CO2 <=> 8-Amino-7-(carboxyamino)nonanoate (R12933, EC 6.3.3.3). Catalysed by dethiobiotin synthetase: Thicy_0095.
  Biotin <=> Biotinyl-5'-AMP. ATP + Biotin <=> Diphosphate + Biotinyl-5'-AMP (R01074, EC 6.3.4.15). Catalysed by BirA family transcriptional regulator, biotin operon repressor / biotin---[acetyl-CoA-carboxylase] ligase: Thicy_0263.
  Biotinyl-5'-AMP <=> Holo-[carboxylase]. Biotinyl-5'-AMP + Apo-[carboxylase] <=> AMP + Holo-[carboxylase] (R05145, EC 6.3.4.15). Catalysed by BirA family transcriptional regulator, biotin operon repressor / biotin---[acetyl-CoA-carboxylase] ligase: Thicy_0263.
  Maltose <=> D-Glucose. Amylose + n D-Glucose <=> n Maltose (R05196, EC 2.4.1.25). Catalysed by 4-alpha-glucanotransferase: Thicy_1315.
  4a-Hydroxytetrahydrobiopterin <=> Dihydrobiopterin. 4a-Hydroxytetrahydrobiopterin <=> Dihydrobiopterin + H2O (R04734, EC 4.2.1.96). Catalysed by 4a-hydroxytetrahydrobiopterin dehydratase: Thicy_0246.
  Tetrahydrobiopterin <=> 7,8-Dihydrobiopterin. Tetrahydrobiopterin + NADP+ <=> 7,8-Dihydrobiopterin + NADPH + H+ (R11765, EC 1.5.1.3). Catalysed by dihydrofolate reductase: Thicy_0316.
  Propanoate <=> Propanoyl-CoA. ATP + Propanoate + CoA <=> AMP + Diphosphate + Propanoyl-CoA (R00925, EC 6.2.1.1). Catalysed by acetyl-CoA synthetase: Thicy_0872.
  D-Tagatose 6-phosphate <=> D-Tagatose 1,6-bisphosphate. D-Tagatose 6-phosphate + ATP <=> D-Tagatose 1,6-bisphosphate + ADP (R03236, EC 2.7.1.11). Catalysed by ATP-dependent phosphofructokinase / diphosphate-dependent phosphofructokinase: Thicy_0357.
  myo-Inositol 4-phosphate <=> myo-Inositol. myo-Inositol 4-phosphate + H2O <=> myo-Inositol + Orthophosphate (R01186, EC 3.1.3.25). Catalysed by myo-inositol-1(or 4)-monophosphatase: Thicy_0229, Thicy_0486.
  3'-Phosphoadenylyl sulfate <=> Adenylyl sulfate. 3'-Phosphoadenylyl sulfate + H2O <=> Adenylyl sulfate + Orthophosphate (R00508, EC 3.1.3.7). Catalysed by 3'(2'), 5'-bisphosphate nucleotidase: Thicy_0431.
  sn-Glycerol 3-phosphate <=> Glycerone phosphate. sn-Glycerol 3-phosphate + NAD+ <=> Glycerone phosphate + NADH + H+ (R00842, EC 1.1.1.94). Catalysed by glycerol-3-phosphate dehydrogenase (NAD(P)+): Thicy_0259.
  sn-Glycerol 3-phosphate <=> Glycerone phosphate. sn-Glycerol 3-phosphate + NADP+ <=> Glycerone phosphate + NADPH + H+ (R00844, EC 1.1.1.94). Catalysed by glycerol-3-phosphate dehydrogenase (NAD(P)+): Thicy_0259.
  sn-Glycerol 3-phosphate <=> 1-Acyl-sn-glycerol 3-phosphate. Acyl phosphate + sn-Glycerol 3-phosphate <=> 1-Acyl-sn-glycerol 3-phosphate + Orthophosphate (R12241, EC 2.3.1.275). Catalysed by acyl phosphate:glycerol-3-phosphate acyltransferase: Thicy_1362.
  CDP-diacylglycerol <=> Phosphatidylglycerophosphate. CDP-diacylglycerol + sn-Glycerol 3-phosphate <=> CMP + Phosphatidylglycerophosphate (R01801, EC 2.7.8.5). Catalysed by CDP-diacylglycerol---glycerol-3-phosphate 3-phosphatidyltransferase: Thicy_0763.
  Phosphatidylglycerophosphate <=> Phosphatidylglycerol. Phosphatidylglycerophosphate + H2O <=> Phosphatidylglycerol + Orthophosphate (R02029, EC 3.1.3.27). Catalysed by phosphatidylglycerophosphatase A: Thicy_0677.
  D-Glucose 6-phosphate <=> D-Glucose. ATP + D-Glucose <=> ADP + D-Glucose 6-phosphate (R00299, EC 2.7.1.2). Catalysed by glucokinase: Thicy_1318.
  D-Glucose 6-phosphate <=> D-Fructose 6-phosphate (R00771, EC 5.3.1.9). Catalysed by glucose-6-phosphate isomerase: Thicy_0223.
  D-Ornithine <=> 5-Amino-2-oxopentanoic acid. D-Ornithine + 2-Oxo acid <=> 5-Amino-2-oxopentanoic acid + D-Amino acid (R02459, EC 2.6.1.21). Catalysed by D-alanine transaminase: Thicy_1257.
  Glutathione <=> Cys-Gly. Glutathione + H2O <=> Cys-Gly + L-Glutamate (R00494, EC 3.4.19.13). Catalysed by gamma-glutamyltranspeptidase / glutathione hydrolase: Thicy_0294.
  Cys-Gly <=> Glycine + L-Cysteine. Cys-Gly + H2O <=> L-Cysteine + Glycine (R00899, EC 3.4.11.1, 3.4.11.2). Catalysed by leucyl aminopeptidase: Thicy_1433; aminopeptidase N: Thicy_0355.
  Glutathione <=> (5-L-Glutamyl)-L-amino acid. Glutathione + L-Amino acid <=> Cys-Gly + (5-L-Glutamyl)-L-amino acid (R01262, EC 2.3.2.2). Catalysed by gamma-glutamyltranspeptidase / glutathione hydrolase: Thicy_0294.
  Glutathione <=> R-S-Glutathione. RX + Glutathione <=> Halide + R-S-Glutathione (R03522, EC 2.5.1.18). Catalysed by glutathione S-transferase: Thicy_1107.
  R-S-Glutathione <=> R-S-Cysteinylglycine. R-S-Glutathione + H2O <=> R-S-Cysteinylglycine + L-Glutamate (R03916, EC 2.3.2.2). Catalysed by gamma-glutamyltranspeptidase / glutathione hydrolase: Thicy_0294.
  R-S-Cysteinylglycine <=> S-Substituted L-cysteine. R-S-Cysteinylglycine + H2O <=> S-Substituted L-cysteine + Glycine (R04951, EC 3.4.11.1, 3.4.11.2). Catalysed by leucyl aminopeptidase: Thicy_1433; aminopeptidase N: Thicy_0355.
  Glutathione disulfide <=> Glutathione. 2 Glutathione + NADP+ <=> Glutathione disulfide + NADPH + H+ (R00115, EC 1.8.1.7). Catalysed by glutathione reductase (NADPH): Thicy_0071.
  Glutathione disulfide <=> Glutathione. 2 Glutathione + ROOH <=> Glutathione disulfide + H2O + ROH (R12578, EC 1.11.1.27). Catalysed by glutathione-dependent peroxiredoxin: Thicy_0070.
  Peptide <=> L-Proline. Peptide + H2O <=> L-Proline + Peptide (R00135, EC 3.4.11.5). Catalysed by proline iminopeptidase: Thicy_0032.
  L-Asparagine <=> L-Aspartate. L-Asparagine + H2O <=> L-Aspartate + Ammonia (R00485, EC 3.5.1.1). Catalysed by L-asparaginase: Thicy_0736.
  L-Asparagine <=> L-Aspartate. ATP + L-Aspartate + L-Glutamine + H2O <=> AMP + Diphosphate + L-Asparagine + L-Glutamate (R00578, EC 6.3.5.4). Catalysed by asparagine synthase (glutamine-hydrolysing): Thicy_0210.
  ITP <=> IMP. ITP + H2O <=> IMP + Diphosphate (R00720, EC 3.6.1.66). Catalysed by XTP/dITP diphosphohydrolase: Thicy_0024, Thicy_1550.
  ITP <=> IDP. ATP + IDP <=> ADP + ITP (R00722, EC 2.7.4.6). Catalysed by nucleoside-diphosphate kinase: Thicy_0234.
  ADP-ribose <=> D-Ribose 5-phosphate. ADP-ribose + H2O <=> AMP + D-Ribose 5-phosphate (R01054, EC 3.6.1.13, 3.6.1.-). Catalysed by ADP-ribose diphosphatase: Thicy_0803; ADP compounds hydrolase: Thicy_0430.
  O-Acetyl-L-homoserine <=> L-Homocysteine. O-Acetyl-L-homoserine + Hydrogen sulfide <=> L-Homocysteine + Acetate (R01287, EC 2.5.1.49). Catalysed by O-acetylhomoserine (thiol)-lyase: Thicy_1489.
  Acyl-[acyl-carrier protein] <=> trans-2,3-Dehydroacyl-[acyl-carrier protein]. Acyl-[acyl-carrier protein] + NADP+ <=> trans-2,3-Dehydroacyl-[acyl-carrier protein] + NADPH + H+ (R01404, EC 1.3.1.10). Catalysed by enoyl-[acyl-carrier protein] reductase I: Thicy_0857.
  Cob(I)alamin <=> Cobamide coenzyme. ATP + Cob(I)alamin <=> Triphosphate + Cobamide coenzyme (R01492, EC 2.5.1.17). Catalysed by cob(I)alamin adenosyltransferase: Thicy_0572.
  Deoxycytidine <=> dCMP. dCMP + H2O <=> Deoxycytidine + Orthophosphate (R01664, EC 3.1.3.5). Catalysed by 5'/3'-nucleotidase: Thicy_0714.
  Pyridoxal <=> Pyridoxamine. Pyridoxamine + H2O + Oxygen <=> Pyridoxal + Ammonia + Hydrogen peroxide (R01710, EC 1.4.3.5). Catalysed by pyridoxamine 5'-phosphate oxidase: Thicy_1182.
  Pyridoxal <=> Pyridoxine. Pyridoxine + Oxygen <=> Pyridoxal + Hydrogen peroxide (R01711, EC 1.4.3.5). Catalysed by pyridoxamine 5'-phosphate oxidase: Thicy_1182.
  (R)-S-Lactoylglutathione <=> (R)-Lactate. (R)-S-Lactoylglutathione + H2O <=> Glutathione + (R)-Lactate (R01736, EC 3.1.2.6). Catalysed by hydroxyacylglutathione hydrolase: Thicy_0687.
  O-Acetyl-L-homoserine <=> L-Homoserine. Acetyl-CoA + L-Homoserine <=> CoA + O-Acetyl-L-homoserine (R01776, EC 2.3.1.31). Catalysed by homoserine O-acetyltransferase/O-succinyltransferase: Thicy_0334.
  O-Acetyl-L-homoserine <=> L-Homocysteine. O-Acetyl-L-homoserine + Thiosulfate + Thioredoxin + H+ <=> L-Homocysteine + Sulfite + Thioredoxin disulfide + Acetate (R02026). Catalysed by O-acetylhomoserine (thiol)-lyase: Thicy_1489.
  Nicotinamide-beta-riboside <=> Nicotinamide D-ribonucleotide. Nicotinamide D-ribonucleotide + H2O <=> Nicotinamide-beta-riboside + Orthophosphate (R02323, EC 3.1.3.5). Catalysed by 5'/3'-nucleotidase: Thicy_0714.
  Nicotinamide D-ribonucleotide <=> NAD+. ATP + Nicotinamide D-ribonucleotide <=> Diphosphate + NAD+ (R00137, EC 2.7.7.18). Catalysed by nicotinate-nucleotide adenylyltransferase: Thicy_1382.
  Nicotinamide D-ribonucleotide <=> Nicotinate D-ribonucleotide. Nicotinamide D-ribonucleotide + H2O <=> Nicotinate D-ribonucleotide + Ammonia (R02322, EC 3.5.1.42). Catalysed by nicotinamide-nucleotide amidase: Thicy_0501.
  Deoxyuridine <=> dUMP. dUMP + H2O <=> Deoxyuridine + Orthophosphate (R02102, EC 3.1.3.5). Catalysed by 5'/3'-nucleotidase: Thicy_0714.
  (R)-S-Lactoylglutathione <=> Methylglyoxal. (R)-S-Lactoylglutathione <=> Glutathione + Methylglyoxal (R02530, EC 4.4.1.5). Catalysed by lactoylglutathione lyase: Thicy_0442.
  beta-D-Fructose 6-phosphate <=> alpha-D-Glucose 6-phosphate. alpha-D-Glucose 6-phosphate <=> beta-D-Fructose 6-phosphate (R02740, EC 5.3.1.9). Catalysed by glucose-6-phosphate isomerase: Thicy_0223.
  3-Oxoacyl-[acyl-carrier protein] <=> (3R)-3-Hydroxyacyl-[acyl-carrier protein]. (3R)-3-Hydroxyacyl-[acyl-carrier protein] + NADP+ <=> 3-Oxoacyl-[acyl-carrier protein] + NADPH + H+ (R02767, EC 1.1.1.100). Catalysed by 3-oxoacyl-[acyl-carrier protein] reductase: Thicy_1143.
  (3R)-3-Hydroxyacyl-[acyl-carrier protein] <=> trans-2,3-Dehydroacyl-[acyl-carrier protein]. (3R)-3-Hydroxyacyl-[acyl-carrier protein] <=> trans-2,3-Dehydroacyl-[acyl-carrier protein] + H2O (R10208, EC 4.2.1.59). Catalysed by 3-hydroxyacyl-[acyl-carrier protein] dehydratase / trans-2-decenoyl-[acyl-carrier protein] isomerase: Thicy_0265; 3-hydroxyacyl-[acyl-carrier-protein] dehydratase: Thicy_0961.
  UDP-N-acetylmuramoyl-L-alanine <=> UDP-N-acetylmuramoyl-L-alanyl-D-glutamate. ATP + UDP-N-acetylmuramoyl-L-alanine + D-Glutamate <=> ADP + Orthophosphate + UDP-N-acetylmuramoyl-L-alanyl-D-glutamate (R02783, EC 6.3.2.9). Catalysed by UDP-N-acetylmuramoylalanine--D-glutamate ligase: Thicy_1344.
  UDP-N-acetylmuramoyl-L-alanyl-gamma-D-glutamyl-L-lysine <=> UDPMurNAc(oyl-L-Ala-D-gamma-Glu-L-Lys-D-Ala-D-Ala). ATP + UDP-N-acetylmuramoyl-L-alanyl-gamma-D-glutamyl-L-lysine + D-Alanyl-D-alanine <=> ADP + Orthophosphate + UDPMurNAc(oyl-L-Ala-D-gamma-Glu-L-Lys-D-Ala-D-Ala) (R04573, EC 6.3.2.10). Catalysed by UDP-N-acetylmuramoyl-tripeptide--D-alanyl-D-alanine ligase: Thicy_1346.
  UDPMurNAc(oyl-L-Ala-D-gamma-Glu-L-Lys-D-Ala-D-Ala) <=> MurAc(oyl-L-Ala-D-gamma-Glu-L-Lys-D-Ala-D-Ala)-diphospho-undecaprenol. UDPMurNAc(oyl-L-Ala-D-gamma-Glu-L-Lys-D-Ala-D-Ala) + di-trans,poly-cis-Undecaprenyl phosphate <=> UMP + MurAc(oyl-L-Ala-D-gamma-Glu-L-Lys-D-Ala-D-Ala)-diphospho-undecaprenol (R05629, EC 2.7.8.13). Catalysed by phospho-N-acetylmuramoyl-pentapeptide-transferase: Thicy_1345.
  MurAc(oyl-L-Ala-D-gamma-Glu-L-Lys-D-Ala-D-Ala)-diphospho-undecaprenol <=> Undecaprenyl-diphospho-N-acetylmuramoyl-(N-acetylglucosamine)-L-alanyl-gamma-D-glutamyl-L-lysyl-D-alanyl-D-alanine. MurAc(oyl-L-Ala-D-gamma-Glu-L-Lys-D-Ala-D-Ala)-diphospho-undecaprenol + UDP-N-acetyl-alpha-D-glucosamine <=> Undecaprenyl-diphospho-N-acetylmuramoyl-(N-acetylglucosamine)-L-alanyl-gamma-D-glutamyl-L-lysyl-D-alanyl-D-alanine + UDP (R05662, EC 2.4.1.227). Catalysed by UDP-N-acetylglucosamine--N-acetylmuramyl-(pentapeptide) pyrophosphoryl-undecaprenol N-acetylglucosamine transferase: Thicy_1342.
  XTP <=> Xanthosine 5'-phosphate. XTP + H2O <=> Xanthosine 5'-phosphate + Diphosphate (R02720, EC 3.6.1.66). Catalysed by XTP/dITP diphosphohydrolase: Thicy_0024, Thicy_1550.
  Pantetheine <=> Pantetheine 4'-phosphate. ATP + Pantetheine <=> ADP + Pantetheine 4'-phosphate (R02971, EC 2.7.1.33). Catalysed by type III pantothenate kinase: Thicy_0264.
  UDP-N-acetylmuramoyl-L-alanine <=> UDP-N-acetylmuramate. ATP + UDP-N-acetylmuramate + L-Alanine <=> ADP + Orthophosphate + UDP-N-acetylmuramoyl-L-alanine (R03193, EC 6.3.2.8). Catalysed by UDP-N-acetylmuramate--alanine ligase: Thicy_0199.
  3'-AMP <=> Adenosine. 3'-AMP + H2O <=> Adenosine + Orthophosphate (R01562, EC 3.1.3.6). Catalysed by 5'/3'-nucleotidase: Thicy_0714.
  3'-UMP <=> Uridine. 3'-UMP + H2O <=> Uridine + Orthophosphate (R01877, EC 3.1.3.6). Catalysed by 5'/3'-nucleotidase: Thicy_0714.
  Carbamate <=> Carbamoyl phosphate. ATP + Carbamate <=> ADP + Carbamoyl phosphate (R01395, EC 6.3.5.5). Catalysed by carbamoyl-phosphate synthase large subunit: Thicy_1053; carbamoyl-phosphate synthase small subunit: Thicy_1054.
  L-Selenocysteine <=> L-Alanine + Hydrogen selenide. L-Selenocysteine + Reduced acceptor <=> Hydrogen selenide + L-Alanine + Acceptor (R03599, EC 4.4.1.16). Catalysed by cysteine desulfurase / selenocysteine lyase: Thicy_0198.
  Hydrogen selenide <=> Selenophosphoric acid. ATP + Hydrogen selenide + H2O <=> AMP + Selenophosphoric acid + Orthophosphate (R03595, EC 2.7.9.3). Catalysed by selenide, water dikinase: Thicy_0368.
  Glutaminyl-tRNA <=> L-Glutamine. ATP + L-Glutamine + tRNA(Gln) <=> AMP + Diphosphate + Glutaminyl-tRNA (R03652, EC 6.1.1.18). Catalysed by glutaminyl-tRNA synthetase: Thicy_0683.
  3'-CMP <=> Cytidine. 3'-CMP + H2O <=> Cytidine + Orthophosphate (R02370, EC 3.1.3.6). Catalysed by 5'/3'-nucleotidase: Thicy_0714.
  L-Selenocystathionine <=> Selenohomocysteine. L-Selenocystathionine + H2O <=> Selenohomocysteine + Ammonia + Pyruvate (R04941, EC 4.4.1.13). Catalysed by cysteine-S-conjugate beta-lyase: Thicy_0018.
  Selenohomocysteine <=> L-Selenomethionine. Selenohomocysteine + 5-Methyltetrahydropteroyltri-L-glutamate <=> L-Selenomethionine + Tetrahydropteroyltri-L-glutamate (R09365, EC 2.1.1.13, 2.1.1.14). Catalysed by 5-methyltetrahydrofolate--homocysteine methyltransferase: Thicy_0037; 5-methyltetrahydropteroyltriglutamate--homocysteine methyltransferase: Thicy_0387.
  L-Selenomethionine <=> Selenomethionyl-tRNA(Met). ATP + L-Selenomethionine + tRNA(Met) <=> AMP + Diphosphate + Selenomethionyl-tRNA(Met) (R04773, EC 6.1.1.10). Catalysed by methionyl-tRNA synthetase: Thicy_0588.
  Guanosine 3'-phosphate <=> Guanosine. Guanosine 3'-phosphate + H2O <=> Guanosine + Orthophosphate (R02148, EC 3.1.3.6). Catalysed by 5'/3'-nucleotidase: Thicy_0714.
  (S)-2-Aminobutanoate <=> 2-Oxobutanoate. (S)-2-Aminobutanoate + 2-Oxoglutarate <=> 2-Oxobutanoate + L-Glutamate (R10991, EC 2.6.1.42). Catalysed by branched-chain amino acid aminotransferase: Thicy_1306.
  (S)-2-Aminobutanoate <=> gamma-L-Glutamyl-L-2-aminobutyrate. ATP + L-Glutamate + (S)-2-Aminobutanoate <=> ADP + Orthophosphate + gamma-L-Glutamyl-L-2-aminobutyrate (R10993, EC 6.3.2.2). Catalysed by glutamate---cysteine ligase: Thicy_1338.
  gamma-L-Glutamyl-L-2-aminobutyrate <=> Ophthalmate. ATP + gamma-L-Glutamyl-L-2-aminobutyrate + Glycine <=> ADP + Orthophosphate + Ophthalmate (R10994, EC 6.3.2.3). Catalysed by glutathione synthase: Thicy_0325.
  Acyl-[acyl-carrier protein] <=> Acyl phosphate. Acyl-[acyl-carrier protein] + Orthophosphate <=> Acyl phosphate + Acyl-carrier protein (R12240, EC 2.3.1.274). Catalysed by phosphate acyltransferase: Thicy_1146.
  Acyl-[acyl-carrier protein] + Malonyl-[acyl-carrier protein] <=> 3-Oxoacyl-[acyl-carrier protein] + CO2 + Acyl-carrier protein (R02768, EC 2.3.1.179, 2.3.1.41). Catalysed by 3-oxoacyl-[acyl-carrier-protein] synthase I: Thicy_0266; 3-oxoacyl-[acyl-carrier-protein] synthase II: Thicy_1141.

Other genes on the map
  Thicy_1535: cytochrome c oxidase, cbb3-type, subunit I [K00404; EC 7.1.1.9]
  Thicy_1534: cytochrome c oxidase, cbb3-type, subunit II [K00405]
  Thicy_1532: cytochrome c class I [K00406]
  Thicy_0482: ubiquinol-cytochrome c reductase, iron-sulfur subunit [K00411; EC 7.1.1.8]
  Thicy_0483: Cytochrome b/b6 domain protein [K00412]
  Thicy_0484: cytochrome c1 [K00413]
  Thicy_1613: ATP synthase subunit a [K02108]
  Thicy_1611: ATP synthase subunit b [K02109]
  Thicy_1612: ATP synthase subunit c [K02110]
  Thicy_1609: ATP synthase subunit alpha [K02111; EC 7.1.2.2, 7.2.2.1]
  Thicy_1607: ATP synthase subunit beta [K02112; EC 7.1.2.2, 7.2.2.1]
  Thicy_1610: ATP synthase subunit delta [K02113]
  Thicy_1606: ATP synthase epsilon chain [K02114]
  Thicy_1608: ATP synthase gamma chain [K02115]
  Thicy_0943: lipopolysaccharide heptosyltransferase I [K02841; EC 2.4.99.23]
  Thicy_1348: Peptidoglycan glycosyltransferase [K03587; EC 3.4.16.4]
  Thicy_0021: penicillin-binding protein, 1A family [K05366; EC 2.4.99.28, 3.4.16.4]
  Thicy_1254: penicillin-binding protein 2 [K05515; EC 3.4.16.4]
  Thicy_1256: Beta-lactamase [K07258; EC 3.4.16.4]

Modules complete in this genome
  Valine/isoleucine biosynthesis, pyruvate => valine / 2-oxobutanoate => isoleucine (M00019)
  Serine biosynthesis, glycerate-3P => serine (M00020)
  Shikimate pathway, phosphoenolpyruvate + erythrose-4P => chorismate (M00022)
  Tryptophan biosynthesis, chorismate => tryptophan (M00023)
  C10-C20 isoprenoid biosynthesis, bacteria (M00364)
  Histidine biosynthesis, PRPP => histidine (M00026)
  Ornithine biosynthesis, glutamate => ornithine (M00028)
  De novo purine biosynthesis, PRPP + glutamine => IMP (M00048)
  Adenine ribonucleotide biosynthesis, IMP => ADP,ATP (M00049)
  Guanine ribonucleotide biosynthesis, IMP => GDP,GTP (M00050)
  Pyrimidine ribonucleotide biosynthesis, UMP => UDP/UTP,CDP/CTP (M00052)
  Ectoine biosynthesis, aspartate => ectoine (M00033)
  Deoxyribonucleotide biosynthesis, ADP/GDP/CDP/UDP => dATP/dGTP/dCTP/dUTP (M00053)
  CMP-KDO biosynthesis, ribulose-5P => CMP-KDO (M00063)
  ADP-LDmanHep biosynthesis, sedoheptulose-7P => ADP-LDmanHep (M00064)
  NADH:quinone oxidoreductase, prokaryotes (M00144)
  Succinate dehydrogenase, prokaryotes (M00149)
  Citrate cycle, first carbon oxidation, oxaloacetate => 2-oxoglutarate (M00010)
  Glycolysis, core module involving three-carbon compounds (M00002)
  PRPP biosynthesis, ribose-5P => PRPP (M00005)
  Pentose phosphate pathway, oxidative phase, glucose-6P => ribulose-5P (M00006)
  Glycolysis (Embden-Meyerhof pathway), glucose => pyruvate (M00001)
  Glutathione biosynthesis, glutamate => glutathione (M00118)
  Proline biosynthesis, glutamate => proline (M00015)
  Lysine biosynthesis, succinyl-DAP pathway, aspartate => lysine (M00016)
  Threonine biosynthesis, aspartate => homoserine => threonine (M00018)
  Coenzyme A biosynthesis, pantothenate => CoA (M00120)
  Heme biosynthesis, plants and bacteria, glutamate => heme (M00121)
  Biotin biosynthesis, pimeloyl-ACP/CoA => biotin (M00123)
  Lycopene biosynthesis, geranylgeranyl-PP => lycopene (M00097)
  Cytochrome bc1 complex respiratory unit (M00151)
  UDP-Glc biosynthesis, Glc => UDP-Glc (M00549)
  Sulfur oxidation, SOX system, thiosulfate => sulfate (M00595)
  Isoleucine biosynthesis, threonine => 2-oxobutanoate => isoleucine (M00570)
  Pimeloyl-ACP biosynthesis, BioC-BioH pathway, malonyl-ACP => pimeloyl-ACP (M00572)
  F-type ATPase, prokaryotes and chloroplasts (M00157)
  Leucine biosynthesis, 2-oxoisovalerate => 2-oxoisocaproate (M00432)
  Fatty acid biosynthesis, elongation (M00083)
  Pyruvate oxidation, pyruvate => acetyl-CoA (M00307)
  Phosphatidylethanolamine (PE) biosynthesis, PA => PS => PE (M00093)
  Arginine biosynthesis, ornithine => arginine (M00844)
  Siroheme biosynthesis, glutamyl-tRNA => siroheme (M00846)
  Glycogen biosynthesis, glucose-1P => glycogen/starch (M00854)
  Lipoic acid biosynthesis, plants and bacteria, octanoyl-ACP => dihydrolipoyl-E2/H (M00881)
  Pyrimidine deoxyribonucleotide biosynthesis, UDP => dTTP (M00938)
  UDP-GlcNAc biosynthesis, prokaryotes, Fru-6P => UDP-GlcNAc (M00909)
  UDP-MurNAc biosynthesis, Fru-6P => UDP-MurNAc (M00995)
  PreQ1 biosynthesis, GTP => 7-Aminomethyl-7-deazaguanine (M00988)
  UDP-MurNAc biosynthesis, anhMurNAc => UDP-MurNAc (M00996)
  Sulfide oxidation, sulfide => sulfur (M00985)
